# Cardiolipin Biosynthesis CL(10:0/11:0/21:0/21:0) (SMP0176117)

Organism: Homo sapiens
Category: Metabolite Pathway / Metabolic

## Summary
Cardiolipin (CL) is an important component of the inner mitochondrial membrane where it constitutes about 20% of the total lipid composition. It is essential for the optimal function of numerous enzymes that are involved in mitochondrial energy metabolism (Wikipedia). Cardiolipin biosynthesis occurs mainly in the mitochondria, but there also exists an alternative synthesis route for CDP-diacylglycerol that takes place in the endoplasmic reticulum. This second route may supplement this pathway. All membrane-localized enzymes are coloured dark green in the image. First, dihydroxyacetone phosphate (or glycerone phosphate) from glycolysis is used by the cytosolic enzyme glycerol-3-phosphate dehydrogenase [NAD(+)] to synthesize sn-glycerol 3-phosphate. Second, the mitochondrial outer membrane enzyme glycerol-3-phosphate acyltransferase esterifies an acyl-group to the sn-1 position of sn-glycerol 3-phosphate to form 1-acyl-sn-glycerol 3-phosphate (lysophosphatidic acid or LPA). Third, the enzyme 1-acyl-sn-glycerol-3-phosphate acyltransferase converts LPA into phosphatidic acid (PA or 1,2-diacyl-sn-glycerol 3-phosphate) by esterifying an acyl-group to the sn-2 position of the glycerol backbone. PA is then transferred to the inner mitochondrial membrane to continue cardiolipin synthesis. Fourth, magnesium-dependent phosphatidate cytidylyltransferase catalyzes the conversion of PA into CDP-diacylglycerol. Fifth, CDP-diacylglycerol--glycerol-3-phosphate 3-phosphatidyltransferase synthesizes phosphatidylglycerophosphate (PGP). Sixth, phosphatidylglycerophosphatase and protein-tyrosine phosphatase dephosphorylates PGP to form phosphatidylglycerol (PG). Last, cardiolipin synthase catalyzes the synthesis of cardiolipin by transferring a phosphatidyl group from a second CDP-diacylglycerol to PG. It requires a divalent metal cation cofactor.

## References
PMID 16678169, PMID 21173190, PMID 22409430, PMID 18238778, PMID 24549054, PMID 7772607, PMID 14702039, PMID 17974005